AGORA2 Faecalibacterium prausnitzii L2 6: Transport, extracellular (part 1 of 3)
Organism: Faecalibacterium prausnitzii L2 6
452 reactions and 123 genes.

reaction | equation | compartment | EC | gene rule | PMID
1HIBUPGLU_St: Transport of D-Glucuronate (in),1-hydroxy S-ibuprofen-glucuronide | 1-hydroxy S-ibuprofen-glucuronide [extracellular space] → 1-hydroxy S-ibuprofen-glucuronide [cytosol] | several | - | 718252.3.1173_58.peg | -
1HIBUP_Ste: beta-glucuronidase reaction product export,1-hydroxy S-ibuprofen | 1-hydroxy S-ibuprofen [cytosol] → 1-hydroxy S-ibuprofen [extracellular space] | several | - | - | -
1HMDGLUCt: transport of D-Glucuronate 1-OH-midazolam-glucuronide | 1-OH-midazolam-glucuronide [extracellular space] → 1-OH-midazolam-glucuronide [cytosol] | several | - | 718252.3.1173_58.peg | -
1OHMDZte: beta-glucuronidase reaction product export 1-OH-midazolam | 1-OH-midazolam [cytosol] → 1-OH-midazolam [extracellular space] | several | - | - | -
2HATVACIDGLUCt: transport of D-Glucuronate 2-hydroxy-atorvastatin-acyl-glucuronide | 2-hydroxy-atorvastatin-acyl-glucuronide [extracellular space] → 2-hydroxy-atorvastatin-acyl-glucuronide [cytosol] | several | - | 718252.3.1173_58.peg | -
2HATVACIDte: beta-glucuronidase reaction product export 2-hydroxy-atorvastatin-acid / ortho-hydroxy-atorvastatin acid | 2-hydroxy-atorvastatin-acid / ortho-hydroxy-atorvastatin acid [cytosol] → 2-hydroxy-atorvastatin-acid / ortho-hydroxy-atorvastatin acid [extracellular space] | several | - | - | -
2HATVLACGLUCt: transport of D-Glucuronate 2-hydroxy-atorvastatin-lactone-glucuronide | 2-hydroxy-atorvastatin-lactone-glucuronide [extracellular space] → 2-hydroxy-atorvastatin-lactone-glucuronide [cytosol] | several | - | 718252.3.1173_58.peg | -
2HATVLACte: beta-glucuronidase reaction product export 2-hydroxy-atorvastatin-lactone / ortho-hydroxy-atorvastatin lactone | 2-hydroxy-atorvastatin-lactone / ortho-hydroxy-atorvastatin lactone [cytosol] → 2-hydroxy-atorvastatin-lactone / ortho-hydroxy-atorvastatin lactone [extracellular space] | several | - | - | -
2HIBUPGLU_St: Transport of D-Glucuronate (in),2-hydroxy S-ibuprofen-glucuronide | 2-hydroxy S-ibuprofen-glucuronide [extracellular space] → 2-hydroxy S-ibuprofen-glucuronide [cytosol] | several | - | 718252.3.1173_58.peg | -
2HIBUP_Ste: beta-glucuronidase reaction product export,2-hydroxy-S-ibuprofen | 2-hydroxy-S-ibuprofen [cytosol] → 2-hydroxy-S-ibuprofen [extracellular space] | several | - | - | -
2OH_CBZ_GLCt: transport of D-Glucuronate 2-Hydroxy Carbamazepine Glucuronide | 2-Hydroxy Carbamazepine Glucuronide [extracellular space] → 2-Hydroxy Carbamazepine Glucuronide [cytosol] | several | - | 718252.3.1173_58.peg | -
2OH_CBZte: beta-glucuronidase reaction product export 2-Hydroxycarbamazepine | 2-Hydroxycarbamazepine [cytosol] → 2-Hydroxycarbamazepine [extracellular space] | several | - | - | -
2OH_MTZ_GLCt: transport of D-Glucuronate 2-Hydroxymetronidazole Glucuronide | 2-Hydroxymetronidazole Glucuronide [extracellular space] → 2-Hydroxymetronidazole Glucuronide [cytosol] | several | - | 718252.3.1173_58.peg | -
2OH_MTZte: beta-glucuronidase reaction product export 2-Hydroxymetronidazole | 2-Hydroxymetronidazole [cytosol] → 2-Hydroxymetronidazole [extracellular space] | several | - | - | -
3HIBUPGLU_St: Transport of D-Glucuronate (in),3-hydroxy S-ibuprofen-glucuronide | 3-hydroxy S-ibuprofen-glucuronide [extracellular space] → 3-hydroxy S-ibuprofen-glucuronide [cytosol] | several | - | 718252.3.1173_58.peg | -
3HIBUP_Ste: beta-glucuronidase reaction product export,3-hydroxy S-ibuprofen | 3-hydroxy S-ibuprofen [cytosol] → 3-hydroxy S-ibuprofen [extracellular space] | several | - | - | -
3MEACMPte: beta-glucuronidase reaction product export 3-methoxy-acetaminophen | 3-methoxy-acetaminophen [cytosol] → 3-methoxy-acetaminophen [extracellular space] | several | - | - | -
3OH_CBZ_GLCt: transport of D-Glucuronate 3-Hydroxy Carbamazepine Glucuronide | 3-Hydroxy Carbamazepine Glucuronide [extracellular space] → 3-Hydroxy Carbamazepine Glucuronide [cytosol] | several | - | 718252.3.1173_58.peg | -
3OH_CBZte: beta-glucuronidase reaction product export 3-Hydroxycarbamazepine | 3-Hydroxycarbamazepine [cytosol] → 3-Hydroxycarbamazepine [extracellular space] | several | - | - | -
3OH_DLOR_GLCt: transport of D-Glucuronate 3-Hydroxydesloratadine Glucuronide | 3-Hydroxydesloratadine Glucuronide [extracellular space] → 3-Hydroxydesloratadine Glucuronide [cytosol] | several | - | 718252.3.1173_58.peg | -
3OH_DLORte: beta-glucuronidase reaction product export 3-Hydroxydesloratadine | 3-Hydroxydesloratadine [cytosol] → 3-Hydroxydesloratadine [extracellular space] | several | - | - | -
3OH_MDEA_GLCt: transport of D-Glucuronate 3-Hydroxy N-Desethylamiodarone Glucuronide (3-Hydroxy_MDEA_Glc) (M15) | 3-Hydroxy N-Desethylamiodarone Glucuronide (3-Hydroxy_MDEA_Glc) (M15) [extracellular space] → 3-Hydroxy N-Desethylamiodarone Glucuronide (3-Hydroxy_MDEA_Glc) (M15) [cytosol] | several | - | 718252.3.1173_58.peg | -
3OH_MDEAte: beta-glucuronidase reaction product export 3-Hydroxy N-Desethylamiodarone (3-Hydroxy_MDEA) (M8) | 3-Hydroxy N-Desethylamiodarone (3-Hydroxy_MDEA) (M8) [cytosol] → 3-Hydroxy N-Desethylamiodarone (3-Hydroxy_MDEA) (M8) [extracellular space] | several | - | - | -
3OH_MXN_GLCt: transport of D-Glucuronate 3-Hydroxymorphinan O-Glucuronide | 3-Hydroxymorphinan O-Glucuronide [extracellular space] → 3-Hydroxymorphinan O-Glucuronide [cytosol] | several | - | 718252.3.1173_58.peg | -
3OH_MXNte: beta-glucuronidase reaction product export 3-Hydroxymorphinan | 3-Hydroxymorphinan [cytosol] → 3-Hydroxymorphinan [extracellular space] | several | - | - | -
4DH_TPNO_1GLCt: transport of D-Glucuronate 4-Dehydroxytempol 1-O-Glucuronide | 4-Dehydroxytempol 1-O-Glucuronide [extracellular space] → 4-Dehydroxytempol 1-O-Glucuronide [cytosol] | several | - | 718252.3.1173_58.peg | -
4DH_TPNOte: beta-glucuronidase reaction product export 4-Dehydroxytempol | 4-Dehydroxytempol [cytosol] → 4-Dehydroxytempol [extracellular space] | several | - | - | -
4HMDGLUCt: transport of D-Glucuronate 4-OH-midazolam-glucuronide | 4-OH-midazolam-glucuronide [extracellular space] → 4-OH-midazolam-glucuronide [cytosol] | several | - | 718252.3.1173_58.peg | -
4OHMDZte: beta-glucuronidase reaction product export 4-OH-midazolam | 4-OH-midazolam [cytosol] → 4-OH-midazolam [extracellular space] | several | - | - | -
4OH_DCF_GLCt: transport of D-Glucuronate 4-Hydroxydiclofenac Glucuronide | 4-Hydroxydiclofenac Glucuronide [extracellular space] → 4-Hydroxydiclofenac Glucuronide [cytosol] | several | - | 718252.3.1173_58.peg | -
4OH_DCFte: beta-glucuronidase reaction product export 4-Hydroxydiclofenac | 4-Hydroxydiclofenac [cytosol] → 4-Hydroxydiclofenac [extracellular space] | several | - | - | -
4OH_KP_GLCt: transport of D-Glucuronate 4-Hydroxybenzyl Ketoprofen Glucuronide | 4-Hydroxybenzyl Ketoprofen Glucuronide [extracellular space] → 4-Hydroxybenzyl Ketoprofen Glucuronide [cytosol] | several | - | 718252.3.1173_58.peg | -
4OH_KPte: beta-glucuronidase reaction product export 4-Hydroxybenzyl Ketoprofen | 4-Hydroxybenzyl Ketoprofen [cytosol] → 4-Hydroxybenzyl Ketoprofen [extracellular space] | several | - | - | -
4OH_LEVOLE_GLCt: transport of D-Glucuronate 4-Hydroxy Levamisole Glucuronide | 4-Hydroxy Levamisole Glucuronide [extracellular space] → 4-Hydroxy Levamisole Glucuronide [cytosol] | several | - | 718252.3.1173_58.peg | -
4OH_LEVOLEte: beta-glucuronidase reaction product export 4-Hydroxy Levamisole (M1) | 4-Hydroxy Levamisole (M1) [cytosol] → 4-Hydroxy Levamisole (M1) [extracellular space] | several | - | - | -
4OH_METH_GLCt: transport of D-Glucuronate 4-Hydroxymethamphetamine Glucuronide | 4-Hydroxymethamphetamine Glucuronide [extracellular space] → 4-Hydroxymethamphetamine Glucuronide [cytosol] | several | - | 718252.3.1173_58.peg | -
4OH_METHte: beta-glucuronidase reaction product export 4-Hydroxymethamphetamine | 4-Hydroxymethamphetamine [cytosol] → 4-Hydroxymethamphetamine [extracellular space] | several | - | - | -
4OH_PROPL_GLCt: transport of D-Glucuronate 4-Hydroxypropranolol Glucuronide | 4-Hydroxypropranolol Glucuronide [extracellular space] → 4-Hydroxypropranolol Glucuronide [cytosol] | several | - | 718252.3.1173_58.peg | -
4OH_PROPLte: beta-glucuronidase reaction product export 4-Hydroxypropanolol | 4-Hydroxypropanolol [cytosol] → 4-Hydroxypropanolol [extracellular space] | several | - | - | -
4OH_TRZ_GLCt: transport of D-Glucuronate 4-Hydroxy Triazolam Glucuronide | 4-Hydroxy Triazolam Glucuronide [extracellular space] → 4-Hydroxy Triazolam Glucuronide [cytosol] | several | - | 718252.3.1173_58.peg | -
4OH_TRZte: beta-glucuronidase reaction product export 4-Hydroxytriazolam | 4-Hydroxytriazolam [cytosol] → 4-Hydroxytriazolam [extracellular space] | several | - | - | -
4OH_VCZ_GLCt: transport of D-Glucuronate 4-Hydroxyvoriconazole Glucuronide | 4-Hydroxyvoriconazole Glucuronide [extracellular space] → 4-Hydroxyvoriconazole Glucuronide [cytosol] | several | - | 718252.3.1173_58.peg | -
4OH_VCZte: beta-glucuronidase reaction product export 4-Hydroxyvoriconazole | 4-Hydroxyvoriconazole [cytosol] → 4-Hydroxyvoriconazole [extracellular space] | several | - | - | -
5OHFVSGLUt: transport of D-Glucuronate 5-hydroxy-fluvastatin-glucuronide | 5-hydroxy-fluvastatin-glucuronide [extracellular space] → 5-hydroxy-fluvastatin-glucuronide [cytosol] | several | - | 718252.3.1173_58.peg | -
5OHFVSte: beta-glucuronidase reaction product export 5-hydroxy-fluvastatin | 5-hydroxy-fluvastatin [cytosol] → 5-hydroxy-fluvastatin [extracellular space] | several | - | - | -
5OH_SULFP_GLCt: transport of D-Glucuronate 5-Hydroxy-Sulfapyridine-O-Glucuronide | 5-Hydroxy-Sulfapyridine-O-Glucuronide [extracellular space] → 5-Hydroxy-Sulfapyridine-O-Glucuronide [cytosol] | several | - | 718252.3.1173_58.peg | -
5OH_SULFPte: beta-glucuronidase reaction product export 5-Hydroxy-Sulfapyridine | 5-Hydroxy-Sulfapyridine [cytosol] → 5-Hydroxy-Sulfapyridine [extracellular space] | several | - | - | -
6BHGLZGLCt: transport of D-Glucuronate 6-beta-OH-gliclazide-glucuronide | 6-beta-OH-gliclazide-glucuronide [extracellular space] → 6-beta-OH-gliclazide-glucuronide [cytosol] | several | - | 718252.3.1173_58.peg | -
6BHGLZte: beta-glucuronidase reaction product export 6-beta-OH-gliclazide | 6-beta-OH-gliclazide [cytosol] → 6-beta-OH-gliclazide [extracellular space] | several | - | - | -
6OHFVSGLUt: transport of D-Glucuronate 6-hydroxy-fluvastatin-glucuronide | 6-hydroxy-fluvastatin-glucuronide [extracellular space] → 6-hydroxy-fluvastatin-glucuronide [cytosol] | several | - | 718252.3.1173_58.peg | -
6OHFVSte: beta-glucuronidase reaction product export 6-hydroxy-fluvastatin | 6-hydroxy-fluvastatin [cytosol] → 6-hydroxy-fluvastatin [extracellular space] | several | - | - | -
7BHGLZGLCt: Transport of D-Glucuronate (in),7-beta-OH-gliclazide-glucuronide | 7-beta-OH-gliclazide-glucuronide [extracellular space] → 7-beta-OH-gliclazide-glucuronide [cytosol] | several | - | 718252.3.1173_58.peg | -
7BHGLZte: beta-glucuronidase reaction product export,7-beta-OH-gliclazide | 7-beta-OH-gliclazide [cytosol] → 7-beta-OH-gliclazide [extracellular space] | several | - | - | -
7OH_EFV_GLCt: transport of D-Glucuronate 7-hydroxy-Efavirenz Glucuronide | 7-hydroxy-Efavirenz Glucuronide [extracellular space] → 7-hydroxy-Efavirenz Glucuronide [cytosol] | several | - | 718252.3.1173_58.peg | -
7OH_EFVte: beta-glucuronidase reaction product export 7-hydroxy-Efavirenz | 7-hydroxy-Efavirenz [cytosol] → 7-hydroxy-Efavirenz [extracellular space] | several | - | - | -
814DIOH_EFV_GLCt: transport of D-Glucuronate 8 14-Dihydroxyefavirenz Glucuronide | 8,14-Dihydroxyefavirenz Glucuronide [extracellular space] → 8,14-Dihydroxyefavirenz Glucuronide [cytosol] | several | - | 718252.3.1173_58.peg | -
814DIOH_EFVte: beta-glucuronidase reaction product export 8 14-Dihydroxyefavirenz | 8,14-Dihydroxyefavirenz [cytosol] → 8,14-Dihydroxyefavirenz [extracellular space] | several | - | - | -
8OH_EFV_GLCt: transport of D-Glucuronate 8-hydroxy-Efavirenz Glucuronide | 8-hydroxy-Efavirenz Glucuronide [extracellular space] → 8-hydroxy-Efavirenz Glucuronide [cytosol] | several | - | 718252.3.1173_58.peg | -
8OH_EFVte: beta-glucuronidase reaction product export 8-hydroxy-Efavirenz | 8-hydroxy-Efavirenz [cytosol] → 8-hydroxy-Efavirenz [extracellular space] | several | - | - | -
ACALDt: Acetaldehyde Reversible Transport | Acetaldehyde [extracellular space] ⇌ Acetaldehyde [cytosol] | several | - | - | -
ACMPGLUt: transport of D-Glucuronate Acetaminophen glucuronide | Acetaminophen glucuronide [extracellular space] → Acetaminophen glucuronide [cytosol] | several | - | 718252.3.1173_58.peg | -
ACMP_GLCt: transport of D-Glucuronate Acetaminophen Glucuronide | Acetaminophen Glucuronide [extracellular space] → Acetaminophen Glucuronide [cytosol] | several | - | 718252.3.1173_58.peg | -
ACMPte: beta-glucuronidase reaction product export Acetaminophen | acetaminophen/ paracetamol [cytosol] → acetaminophen/ paracetamol [extracellular space] | several | - | - | -
AC_AMN_B_GLY_GLCt: transport of D-Glucuronate Acetyl 4-Aminobenzoylglycine Glucuronide | Acetyl 4-Aminobenzoylglycine Glucuronide [extracellular space] → Acetyl 4-Aminobenzoylglycine Glucuronide [cytosol] | several | - | 718252.3.1173_58.peg | -
AC_AMN_B_GLYte: beta-glucuronidase reaction product export Acetyl 4-Aminobenzoylglycine | Acetyl 4-Aminobenzoylglycine [cytosol] → Acetyl 4-Aminobenzoylglycine [extracellular space] | several | - | - | -
ACtr: acetate transporter | Acetate [extracellular space] ⇌ Acetate [cytosol] | several | - | - | -
ADEt2: adenine transport in via proton symport | Adenine [extracellular space] + H+ [extracellular space] → Adenine [cytosol] + H+ [cytosol] | several | - | - | -
ADOCBLabc: Adenosylcobalamin transport via ABC system | Adenosylcobalamin [extracellular space] + ATP [cytosol] + H2O [cytosol] → Adenosylcobalamin [cytosol] + ADP [cytosol] + H+ [cytosol] + phosphate [cytosol] | several | - | 718252.3.1484_55.peg or 718252.3.1485_56.peg or 718252.3.966_56.peg | -
ALAASPabc: L-alanyl-L-aspartate transport via ABC system | L-alanyl-L-aspartate [extracellular space] + ATP [cytosol] + H2O [cytosol] → ADP [cytosol] + L-alanyl-L-aspartate [cytosol] + H+ [cytosol] + phosphate [cytosol] | several | - | (718252.3.peg.1059 and 718252.3.peg.1060 and 718252.3.peg.1061) or (718252.3.peg.1314 and 718252.3.peg.1315 and 718252.3.peg.1316 and 718252.3.peg.1318) or 718252.3.peg.2506 or 718252.3.peg.261 or 718252.3.peg.2775 or (718252.3.peg.2921 and 718252.3.peg.2922 and 718252.3.peg.2923 and 718252.3.peg.2925 and 718252.3.peg.2927 and 718252.3.peg.2928) or (718252.3.peg.870 and 718252.3.peg.871 and 718252.3.peg.872 and 718252.3.peg.874) | -
ALAGLNabc: L-alanyl-L-glutamine transport via ABC system | L-alanyl-L-glutamine [extracellular space] + ATP [cytosol] + H2O [cytosol] → ADP [cytosol] + L-alanyl-L-glutamine [cytosol] + H+ [cytosol] + phosphate [cytosol] | several | - | (718252.3.peg.1059 and 718252.3.peg.1060 and 718252.3.peg.1061) or (718252.3.peg.1314 and 718252.3.peg.1315 and 718252.3.peg.1316 and 718252.3.peg.1318) or 718252.3.peg.2506 or 718252.3.peg.261 or 718252.3.peg.2775 or (718252.3.peg.2921 and 718252.3.peg.2922 and 718252.3.peg.2923 and 718252.3.peg.2925 and 718252.3.peg.2927 and 718252.3.peg.2928) or (718252.3.peg.870 and 718252.3.peg.871 and 718252.3.peg.872 and 718252.3.peg.874) | -
ALAGLUabc: L-alanyl-L-glutamate transport via ABC system | L-alanyl-L-glutamate [extracellular space] + ATP [cytosol] + H2O [cytosol] → ADP [cytosol] + L-alanyl-L-glutamate [cytosol] + H+ [cytosol] + phosphate [cytosol] | several | - | (718252.3.peg.1059 and 718252.3.peg.1060 and 718252.3.peg.1061) or (718252.3.peg.1314 and 718252.3.peg.1315 and 718252.3.peg.1316 and 718252.3.peg.1318) or 718252.3.peg.2506 or 718252.3.peg.261 or 718252.3.peg.2775 or (718252.3.peg.2921 and 718252.3.peg.2922 and 718252.3.peg.2923 and 718252.3.peg.2925 and 718252.3.peg.2927 and 718252.3.peg.2928) or (718252.3.peg.870 and 718252.3.peg.871 and 718252.3.peg.872 and 718252.3.peg.874) | -
ALAGLYabc: L-alanylglycine transport via ABC system | L-alanylglycine [extracellular space] + ATP [cytosol] + H2O [cytosol] → ADP [cytosol] + L-alanylglycine [cytosol] + H+ [cytosol] + phosphate [cytosol] | several | - | (718252.3.peg.1059 and 718252.3.peg.1060 and 718252.3.peg.1061) or (718252.3.peg.1314 and 718252.3.peg.1315 and 718252.3.peg.1316 and 718252.3.peg.1318) or 718252.3.peg.2506 or 718252.3.peg.261 or 718252.3.peg.2775 or (718252.3.peg.2921 and 718252.3.peg.2922 and 718252.3.peg.2923 and 718252.3.peg.2925 and 718252.3.peg.2927 and 718252.3.peg.2928) or (718252.3.peg.870 and 718252.3.peg.871 and 718252.3.peg.872 and 718252.3.peg.874) | -
ALAHISabc: L-alanyl-L-histidine transport via ABC system | L-alanyl-L-histidine [extracellular space] + ATP [cytosol] + H2O [cytosol] → ADP [cytosol] + L-alanyl-L-histidine [cytosol] + H+ [cytosol] + phosphate [cytosol] | several | - | (718252.3.peg.1059 and 718252.3.peg.1060 and 718252.3.peg.1061) or (718252.3.peg.1314 and 718252.3.peg.1315 and 718252.3.peg.1316 and 718252.3.peg.1318) or 718252.3.peg.2506 or 718252.3.peg.261 or 718252.3.peg.2775 or (718252.3.peg.2921 and 718252.3.peg.2922 and 718252.3.peg.2923 and 718252.3.peg.2925 and 718252.3.peg.2927 and 718252.3.peg.2928) or (718252.3.peg.870 and 718252.3.peg.871 and 718252.3.peg.872 and 718252.3.peg.874) | -
ALALEUabc: L-alanyl-L-leucine transport via ABC system | L-alanyl-L-leucine [extracellular space] + ATP [cytosol] + H2O [cytosol] → ADP [cytosol] + L-alanyl-L-leucine [cytosol] + H+ [cytosol] + phosphate [cytosol] | several | - | (718252.3.peg.1059 and 718252.3.peg.1060 and 718252.3.peg.1061) or (718252.3.peg.1314 and 718252.3.peg.1315 and 718252.3.peg.1316 and 718252.3.peg.1318) or 718252.3.peg.2506 or 718252.3.peg.261 or 718252.3.peg.2775 or (718252.3.peg.2921 and 718252.3.peg.2922 and 718252.3.peg.2923 and 718252.3.peg.2925 and 718252.3.peg.2927 and 718252.3.peg.2928) or (718252.3.peg.870 and 718252.3.peg.871 and 718252.3.peg.872 and 718252.3.peg.874) | -
ALATHRabc: L-alanyl-L-threonine transport via ABC system | L-alanyl-L-threonine [extracellular space] + ATP [cytosol] + H2O [cytosol] → ADP [cytosol] + L-alanyl-L-threonine [cytosol] + H+ [cytosol] + phosphate [cytosol] | several | - | (718252.3.peg.1059 and 718252.3.peg.1060 and 718252.3.peg.1061) or (718252.3.peg.1314 and 718252.3.peg.1315 and 718252.3.peg.1316 and 718252.3.peg.1318) or 718252.3.peg.2506 or 718252.3.peg.261 or 718252.3.peg.2775 or (718252.3.peg.2921 and 718252.3.peg.2922 and 718252.3.peg.2923 and 718252.3.peg.2925 and 718252.3.peg.2927 and 718252.3.peg.2928) or (718252.3.peg.870 and 718252.3.peg.871 and 718252.3.peg.872 and 718252.3.peg.874) | -
ALAt2r: L-Alanine Reversible Transport via Proton Symport | L-alanine [extracellular space] + H+ [extracellular space] ⇌ L-alanine [cytosol] + H+ [cytosol] | several | - | - | -
ALPZ_4OH_GLCt: transport of D-Glucuronate 4-Hydroxyalprazolam Glucuronide | 4-Hydroxyalprazolam Glucuronide [extracellular space] → 4-Hydroxyalprazolam Glucuronide [cytosol] | several | - | 718252.3.1173_58.peg | -
ALPZ_4OHte: beta-glucuronidase reaction product export 4-Hydroxyalprazolam | 4-Hydroxyalprazolam [cytosol] → 4-Hydroxyalprazolam [extracellular space] | several | - | - | -
ALPZ_AOH_GLCt: transport of D-Glucuronate Alpha-Hydroxyalprazolam Glucuronide | Alpha-Hydroxyalprazolam Glucuronide [extracellular space] → Alpha-Hydroxyalprazolam Glucuronide [cytosol] | several | - | 718252.3.1173_58.peg | -
ALPZ_AOHte: beta-glucuronidase reaction product export Alpha-Hydroxyalprazolam | Alpha-Hydroxyalprazolam [cytosol] → Alpha-Hydroxyalprazolam [extracellular space] | several | - | - | -
AM14_GLCt: transport of D-Glucuronate Desmethylalfentanil Glucuronide (AM14 Glucuronide) | Desmethylalfentanil Glucuronide (AM14 Glucuronide) [extracellular space] → Desmethylalfentanil Glucuronide (AM14 Glucuronide) [cytosol] | several | - | 718252.3.1173_58.peg | -
AM14te: beta-glucuronidase reaction product export Desmethylalfentanil (AM14) | Desmethylalfentanil (AM14) [cytosol] → Desmethylalfentanil (AM14) [extracellular space] | several | - | - | -
AM1CCSte: beta-glucuronidase reaction product export AM1c (cyclosporine) | AM1c (cyclosporine) [cytosol] → AM1c (cyclosporine) [extracellular space] | several | - | - | -
AM1CGLCt: transport of D-Glucuronate AM1c-glucuronide (cyclosporine) | AM1c-glucuronide (cyclosporine) [extracellular space] → AM1c-glucuronide (cyclosporine) [cytosol] | several | - | 718252.3.1173_58.peg | -
AM5_GLCt: transport of D-Glucuronate N-(4-Hydroxyphenyl)Propanamide Glucuronide (AM5 Glucuronide) | N-(4-Hydroxyphenyl)Propanamide Glucuronide (AM5 Glucuronide) [extracellular space] → N-(4-Hydroxyphenyl)Propanamide Glucuronide (AM5 Glucuronide) [cytosol] | several | - | 718252.3.1173_58.peg | -
AM5te: beta-glucuronidase reaction product export N-(4-Hydroxyphenyl)Propanamide (AM5) | N-(4-Hydroxyphenyl)Propanamide (AM5) [cytosol] → N-(4-Hydroxyphenyl)Propanamide (AM5) [extracellular space] | several | - | - | -
AM6_GLCt: transport of D-Glucuronate Desmethylnoralfentanil Glucuronide (AM6 Glucuronide) | Desmethylnoralfentanil Glucuronide (AM6 Glucuronide) [extracellular space] → Desmethylnoralfentanil Glucuronide (AM6 Glucuronide) [cytosol] | several | - | 718252.3.1173_58.peg | -
AM6te: beta-glucuronidase reaction product export Desmethylnoralfentanil (AM6) | Desmethylnoralfentanil (AM6) [cytosol] → Desmethylnoralfentanil (AM6) [extracellular space] | several | - | - | -
AMIO_C_GLCt: transport of D-Glucuronate Carboxylamiodarone Glucuronide (M19) | Carboxylamiodarone Glucuronide (M19) [extracellular space] → Carboxylamiodarone Glucuronide (M19) [cytosol] | several | - | 718252.3.1173_58.peg | -
AMIO_Cte: beta-glucuronidase reaction product export Carboxylamiodarone (M12) | Carboxylamiodarone (M12) [cytosol] → Carboxylamiodarone (M12) [extracellular space] | several | - | - | -
AMIO_GLCt: transport of D-Glucuronate Amiodarone Glucuronide (M16) | Amiodarone Glucuronide (M16) [extracellular space] → Amiodarone Glucuronide (M16) [cytosol] | several | - | 718252.3.1173_58.peg | -
AMIOte: beta-glucuronidase reaction product export Amiodarone | Amiodarone [cytosol] → Amiodarone [extracellular space] | several | - | - | -
AMNTD_M6_GLCt: transport of D-Glucuronate Amantadine M6 Glucuronide | Amantadine M6 Glucuronide [extracellular space] → Amantadine M6 Glucuronide [cytosol] | several | - | 718252.3.1173_58.peg | -
AMNTD_M6te: beta-glucuronidase reaction product export Oxidation Product Of M3 M6 | Oxidation Product Of M3 M6 [cytosol] → Oxidation Product Of M3 M6 [extracellular space] | several | - | - | -
AMN_B_GLY_GLCt: transport of D-Glucuronate 4-Aminobenzoylglycine Glucuronide | 4-Aminobenzoylglycine Glucuronide [extracellular space] → 4-Aminobenzoylglycine Glucuronide [cytosol] | several | - | 718252.3.1173_58.peg | -
AMN_B_GLYte: beta-glucuronidase reaction product export 4-Aminobenzoylglycine | 4-Aminobenzoylglycine [cytosol] → 4-Aminobenzoylglycine [extracellular space] | several | - | - | -
ARBabc: L-arabinose transport via ABC system | L-arabinose [extracellular space] + ATP [cytosol] + H2O [cytosol] → ADP [cytosol] + L-arabinose [cytosol] + H+ [cytosol] + phosphate [cytosol] | several | 3.6.3.17 | (718252.3.peg.2199 and 718252.3.peg.3216 and 718252.3.peg.3217) or 718252.3.peg.661 | -
ARGt2r: L-arganine reversible transport via proton symport | L-arginine [extracellular space] + H+ [extracellular space] ⇌ L-arginine [cytosol] + H+ [cytosol] | several | - | - | -
ASNt2r: L-asparagine reversible transport via proton symport | L-asparagine [extracellular space] + H+ [extracellular space] ⇌ L-asparagine [cytosol] + H+ [cytosol] | several | - | - | -
ATVACIDte: beta-glucuronidase reaction product export atorvastatin-acid | atorvastatin-acid [cytosol] → atorvastatin-acid [extracellular space] | several | - | - | -
ATVACYLGLUCt: transport of D-Glucuronate atorvastatin-acyl-glucuronide / G2 | atorvastatin-acyl-glucuronide / G2 [extracellular space] → atorvastatin-acyl-glucuronide / G2 [cytosol] | several | - | 718252.3.1173_58.peg | -
ATVETHGLUCt: transport of D-Glucuronate atorvastatin-ether-glucuronide -G1 | atorvastatin-ether-glucuronide -G1 [extracellular space] → atorvastatin-ether-glucuronide -G1 [cytosol] | several | - | 718252.3.1173_58.peg | -
ATVLACGLUCt: transport of D-Glucuronate atorvastatin-lactone-ether-glucuronide / G3 | atorvastatin-lactone-ether-glucuronide / G3 [extracellular space] → atorvastatin-lactone-ether-glucuronide / G3 [cytosol] | several | - | 718252.3.1173_58.peg | -
ATVLACte: beta-glucuronidase reaction product export atorvastatin-lactone | atorvastatin-lactone [cytosol] → atorvastatin-lactone [extracellular space] | several | - | - | -
BHPM_GLCt: transport of D-Glucuronate Bis-(P-Hydroxy-Phenyl)-Pyridyl-2-Methane Glucuronide | Bis-(P-Hydroxy-Phenyl)-Pyridyl-2-Methane Glucuronide [extracellular space] → Bis-(P-Hydroxy-Phenyl)-Pyridyl-2-Methane Glucuronide [cytosol] | several | - | 718252.3.1173_58.peg | -
BHPMte: beta-glucuronidase reaction product export (Bis-(P-Hydroxyphenyl)-Pyridyl-2-Methane | (Bis-(P-Hydroxyphenyl)-Pyridyl-2-Methane [cytosol] → (Bis-(P-Hydroxyphenyl)-Pyridyl-2-Methane [extracellular space] | several | - | - | -
BILR_355te: beta-glucuronidase reaction product export BILR 355 | BILR 355 [cytosol] → BILR 355 [extracellular space] | several | - | - | -
BILR_M10t: transport of D-Glucuronate BILR M10 | BILR M10 [extracellular space] → BILR M10 [cytosol] | several | - | 718252.3.1173_58.peg | -
BILR_M12t: transport of D-Glucuronate BILR M12 | BILR M12 [extracellular space] → BILR M12 [cytosol] | several | - | 718252.3.1173_58.peg | -
BILR_M14te: beta-glucuronidase reaction product export BILR M14 | BILR M14 [cytosol] → BILR M14 [extracellular space] | several | - | - | -
BILR_M15t: transport of D-Glucuronate BILR M15 | BILR M15 [extracellular space] → BILR M15 [cytosol] | several | - | 718252.3.1173_58.peg | -
BILR_M16t: transport of D-Glucuronate BILR M16 | BILR M16 [extracellular space] → BILR M16 [cytosol] | several | - | 718252.3.1173_58.peg | -
BILR_M7te: beta-glucuronidase reaction product export BILR M7 | BILR M7 [cytosol] → BILR M7 [extracellular space] | several | - | - | -
BSN_GLCt: transport of D-Glucuronate Bosentan Glucuronide | Bosentan Glucuronide [extracellular space] → Bosentan Glucuronide [cytosol] | several | - | 718252.3.1173_58.peg | -
BSNte: beta-glucuronidase reaction product export Bosentan | Bosentan [cytosol] → Bosentan [extracellular space] | several | - | - | -
BTNabc: Biotin transport via ABC system | ATP [cytosol] + Biotin [extracellular space] + H2O [cytosol] → ADP [cytosol] + Biotin [cytosol] + H+ [cytosol] + phosphate [cytosol] | several | - | 718252.3.289_16.peg | -
BUTt2r: Butyrate Transport via Proton Symport, Reversible | Butyrate [extracellular space] + H+ [extracellular space] ⇌ Butyrate [cytosol] + H+ [cytosol] | several | - | - | -
BZ_GLCt: transport of D-Glucuronate Benzoic acid glucuronide | Benzoic Acid Glucuronide [extracellular space] → Benzoic Acid Glucuronide [cytosol] | several | - | 718252.3.1173_58.peg | -
BZte: beta-glucuronidase reaction product export Benzoate | benzoate [cytosol] → benzoate [extracellular space] | several | - | - | -
CA2abc: calcium transport via ABC system | ATP [cytosol] + calcium(2+) [extracellular space] + H2O [cytosol] → ADP [cytosol] + calcium(2+) [cytosol] + H+ [cytosol] + phosphate [cytosol] | several | 3.6.3, 3.6.3.8 | - | -
CARIBUPGLU_St: Transport of D-Glucuronate (in),S-carboxy ibuprofen glucuronide | S-carboxy ibuprofen glucuronide [extracellular space] → S-carboxy ibuprofen glucuronide [cytosol] | several | - | 718252.3.1173_58.peg | -
CARIBUP_Ste: beta-glucuronidase reaction product export,S-carboxy ibuprofen | S-carboxy ibuprofen [cytosol] → S-carboxy ibuprofen [extracellular space] | several | - | - | -
CBL1abc: Cob(1)alamin transport via ABC system | ATP [cytosol] + Cob(I)alamin [extracellular space] + H2O [cytosol] → ADP [cytosol] + Cob(I)alamin [cytosol] + H+ [cytosol] + phosphate [cytosol] | several | 3.6.3.33 | 718252.3.peg.1485 or 718252.3.peg.966 | -
CBL2abc: Cob(II)alamin transport via ABC system | ATP [cytosol] + Cob(II)alamin [extracellular space] + H2O [cytosol] → ADP [cytosol] + Cob(II)alamin [cytosol] + H+ [cytosol] + phosphate [cytosol] | several | - | 718252.3.peg.1485 or 718252.3.peg.966 | -
CBZ_GLCt: transport of D-Glucuronate Carbamazepine Glucuronide | Carbamazepine Glucuronide [extracellular space] → Carbamazepine Glucuronide [cytosol] | several | - | 718252.3.1173_58.peg | -
CBZte: beta-glucuronidase reaction product export Carbamazepine | Carbamazepine [cytosol] → Carbamazepine [extracellular space] | several | - | - | -
CD2abc1: cadmium transport out via ABC system | ATP [cytosol] + Cadmium [cytosol] + H2O [cytosol] → ADP [cytosol] + Cadmium [extracellular space] + H+ [cytosol] + phosphate [cytosol] | several | 3.6.3.3, 3.6.3.46 | (718252.3.peg.1154 and 718252.3.peg.1155) or 718252.3.peg.1448 or 718252.3.peg.710 | -
CD6168_GLCt: transport of D-Glucuronate CD6168 Glucuronide | CD6168 Glucuronide [extracellular space] → CD6168 Glucuronide [cytosol] | several | - | 718252.3.1173_58.peg | -
CD6168te: beta-glucuronidase reaction product export CD6168 | CD6168 [cytosol] → CD6168 [extracellular space] | several | - | - | -
CELLBabc: Cellobiose transport via ATP transporter | ATP [cytosol] + cellobiose [extracellular space] + H2O [cytosol] → ADP [cytosol] + cellobiose [cytosol] + H+ [cytosol] + phosphate [cytosol] | several | - | - | -
CGLYabc: L-cysteinylglycine transport via ABC system | ATP [cytosol] + L-cysteinylglycine [extracellular space] + H2O [cytosol] → ADP [cytosol] + L-cysteinylglycine [cytosol] + H+ [cytosol] + phosphate [cytosol] | several | - | (718252.3.peg.1059 and 718252.3.peg.1060 and 718252.3.peg.1061) or (718252.3.peg.1314 and 718252.3.peg.1315 and 718252.3.peg.1316 and 718252.3.peg.1318) or 718252.3.peg.2506 or 718252.3.peg.261 or 718252.3.peg.2775 or (718252.3.peg.2921 and 718252.3.peg.2922 and 718252.3.peg.2923 and 718252.3.peg.2925 and 718252.3.peg.2927 and 718252.3.peg.2928) or (718252.3.peg.870 and 718252.3.peg.871 and 718252.3.peg.872 and 718252.3.peg.874) | -
CHLPHNCL_GLCt: transport of D-Glucuronate Chloramphenicol 3-Glucuronide | Chloramphenicol 3-Glucuronide [extracellular space] → Chloramphenicol 3-Glucuronide [cytosol] | several | - | 718252.3.1173_58.peg | -
CHLPHNCLte: beta-glucuronidase reaction product export Chloramphenicol | Chloramphenicol [cytosol] → Chloramphenicol [extracellular space] | several | - | - | -
CLCXB_C_GLCt: transport of D-Glucuronate Carboxycelecoxib Glucuronide | Carboxycelecoxib Glucuronide [extracellular space] → Carboxycelecoxib Glucuronide [cytosol] | several | - | 718252.3.1173_58.peg | -
CLCXB_Cte: beta-glucuronidase reaction product export Carboxycelecoxib | Carboxycelecoxib [cytosol] → Carboxycelecoxib [extracellular space] | several | - | - | -
CLCXB_GLCt: transport of D-Glucuronate Celecoxib Glucuronide | Celecoxib Glucuronide [extracellular space] → Celecoxib Glucuronide [cytosol] | several | - | 718252.3.1173_58.peg | -
CLCXBte: beta-glucuronidase reaction product export Celecoxib | Celecoxib [cytosol] → Celecoxib [extracellular space] | several | - | - | -
CLOBI_Cte: beta-glucuronidase reaction product export Clopidogrel Carboxylic Acid | Clopidogrel Carboxylic Acid [cytosol] → Clopidogrel Carboxylic Acid [extracellular space] | several | - | - | -
CLOBI_GLCt: transport of D-Glucuronate Clopidogrel Acyl-Beta-D-Glucuronide | Clopidogrel Acyl-Beta-D-Glucuronide [extracellular space] → Clopidogrel Acyl-Beta-D-Glucuronide [cytosol] | several | - | 718252.3.1173_58.peg | -
CO2t: CO2 Transporter via Diffusion | CO2 [extracellular space] ⇌ CO2 [cytosol] | several | - | - | -
CRO4t3: chromate transport out via proton antiport | chromate [cytosol] + H+ [extracellular space] ⇌ chromate [extracellular space] + H+ [cytosol] | several | - | (718252.3.peg.1322 and 718252.3.peg.1323) or (718252.3.peg.3127 and 718252.3.peg.3128) | -
CRVSM1te: beta-glucuronidase reaction product export cerivastatin-M1 | cerivastatin-M1 [cytosol] → cerivastatin-M1 [extracellular space] | several | - | - | -
CRVSM23te: beta-glucuronidase reaction product export cerivastatin-M23 | cerivastatin-M23 [cytosol] → cerivastatin-M23 [extracellular space] | several | - | - | -
CVM1GLUCt: transport of D-Glucuronate cerivastatin-M1-glucuronide | cerivastatin-M1-glucuronide [extracellular space] → cerivastatin-M1-glucuronide [cytosol] | several | - | 718252.3.1173_58.peg | -
CVM23GLUCt: transport of D-Glucuronate cerivastatin-M23-glucuronide | cerivastatin-M23-glucuronide [extracellular space] → cerivastatin-M23-glucuronide [cytosol] | several | - | 718252.3.1173_58.peg | -
CYSt2r: L-cysteine reversible transport via proton symport | L-cysteine [extracellular space] + H+ [extracellular space] ⇌ L-cysteine [cytosol] + H+ [cytosol] | several | - | - | -
Coabc: Cobalt transport via ABC system | ATP [cytosol] + Co2+ [extracellular space] + H2O [cytosol] → ADP [cytosol] + Co2+ [cytosol] + H+ [cytosol] + phosphate [cytosol] | several | - | - | -
DAA_GLCt: transport of D-Glucuronate Deaminated Amiodarone Glucuronide (M14) | Deaminated Amiodarone Glucuronide (M14) [extracellular space] → Deaminated Amiodarone Glucuronide (M14) [cytosol] | several | - | 718252.3.1173_58.peg | -
DAAte: beta-glucuronidase reaction product export Deaminated Amiodarone (M5) | Deaminated Amiodarone (M5) [cytosol] → Deaminated Amiodarone (M5) [extracellular space] | several | - | - | -